One subsystem of Path2Models BMID000000142371, a genome-scale metabolic model of Pseudomonas stutzeri DSM 10701: 1 reaction and 1 gene.
The model assigns no subsystems; reactions are grouped by the KEGG pathway of their KEGG reaction, so a group may be only a fragment of its pathway. Arrows are two-way because the pipeline did not curate directions.

1. delta2-isopentenyl-diphosphate:tRNA isopentenyltransferase, EC 2.5.1.75, 2.5.1.8
   Dimethylallyl diphosphate + polynucleotide ⇌ diphosphate(3-) + tRNA containing 6-isopentenyladenosine  (intracellular)
   Genes: PSJM300_15725

Subsystem: Zeatin biosynthesis